A KEGG organism pathway
Organism: Lacinutrix venerupis (Prokaryotes > Bacteria > Bacteroidota > Lacinutrix)
Genes are placed on KEGG's reference pathway by orthology. The organism may not use every step.

[Reaction sequence 1]
Step 1: D-Fructose 6-phosphate + D-Glyceraldehyde 3-phosphate <=> D-Erythrose 4-phosphate + D-Xylulose 5-phosphate (R01067, EC 2.2.1.1). Catalysed by transketolase: BWR22_09780, BWR22_09785.
Step 2: D-Erythrose 4-phosphate + D-Fructose 6-phosphate <=> Sedoheptulose 7-phosphate + D-Glyceraldehyde 3-phosphate. Sedoheptulose 7-phosphate + D-Glyceraldehyde 3-phosphate <=> D-Erythrose 4-phosphate + D-Fructose 6-phosphate (R08575, EC 2.2.1.2). Catalysed by transaldolase: BWR22_06860.
Step 3: Sedoheptulose 7-phosphate + D-Glyceraldehyde 3-phosphate <=> D-Ribose 5-phosphate + D-Xylulose 5-phosphate (R01641, EC 2.2.1.1). Catalysed by transketolase: BWR22_09780, BWR22_09785.
Step 4: D-Xylulose 5-phosphate <=> D-Ribulose 5-phosphate. D-Ribulose 5-phosphate <=> D-Xylulose 5-phosphate (R01529, EC 5.1.3.1). Catalysed by ribulose-phosphate 3-epimerase: BWR22_13330.
Step 5: D-Ribulose 5-phosphate <=> D-Ribose 5-phosphate. D-Ribose 5-phosphate <=> D-Ribulose 5-phosphate (R01056, EC 5.3.1.6). Catalysed by ribose 5-phosphate isomerase B: BWR22_01010.

[Reaction sequence 2]
Step 1: Phosphoenolpyruvate + CO2 <=> Oxaloacetate. Orthophosphate + Oxaloacetate <=> H2O + Phosphoenolpyruvate + CO2 (R00345, EC 4.1.1.31). Catalysed by phosphoenolpyruvate carboxylase: BWR22_13565.
Step 2: Oxaloacetate <=> (S)-Malate. (S)-Malate + NAD+ <=> Oxaloacetate + NADH + H+ (R00342, EC 1.1.1.37). Catalysed by malate dehydrogenase: BWR22_04135.

[Reaction sequence 3 (genes listed for only part of it)]
Step 1: CO2 + D-Ribulose 1,5-bisphosphate <=> 3-Phospho-D-glycerate. Reaction R00024. No gene is listed for this step.
Step 2: 3-Phospho-D-glycerate <=> 3-Phospho-D-glyceroyl phosphate. ATP + 3-Phospho-D-glycerate <=> ADP + 3-Phospho-D-glyceroyl phosphate (R01512, EC 2.7.2.3). Catalysed by phosphoglycerate kinase: BWR22_00890.
Step 3: 3-Phospho-D-glyceroyl phosphate <=> D-Glyceraldehyde 3-phosphate. D-Glyceraldehyde 3-phosphate + Orthophosphate + NAD+ <=> 3-Phospho-D-glyceroyl phosphate + NADH + H+ (R01061, EC 1.2.1.12). Catalysed by glyceraldehyde 3-phosphate dehydrogenase (phosphorylating): BWR22_03685, BWR22_07830, BWR22_10225.
Step 4: D-Glyceraldehyde 3-phosphate <=> Glycerone phosphate (R01015, EC 5.3.1.1). Catalysed by triosephosphate isomerase (TIM): BWR22_04610.
Step 5: D-Glyceraldehyde 3-phosphate + Glycerone phosphate <=> D-Fructose 1,6-bisphosphate. D-Fructose 1,6-bisphosphate <=> Glycerone phosphate + D-Glyceraldehyde 3-phosphate (R01068, EC 4.1.2.13). Catalysed by fructose-bisphosphate aldolase, class II: BWR22_13275.
Step 6: D-Fructose 1,6-bisphosphate <=> D-Fructose 6-phosphate. D-Fructose 1,6-bisphosphate + H2O <=> D-Fructose 6-phosphate + Orthophosphate (R00762, EC 3.1.3.11). Catalysed by fructose-1,6-bisphosphatase I: BWR22_02315.
Step 7: D-Fructose 6-phosphate + D-Glyceraldehyde 3-phosphate <=> D-Erythrose 4-phosphate + D-Xylulose 5-phosphate. Reaction R01067 (BWR22_09780, BWR22_09785), as in step 1 of reaction sequence 1.
Step 8: D-Erythrose 4-phosphate + Glycerone phosphate <=> Sedoheptulose 1,7-bisphosphate. Sedoheptulose 1,7-bisphosphate <=> Glycerone phosphate + D-Erythrose 4-phosphate (R01829, EC 4.1.2.13). Catalysed by fructose-bisphosphate aldolase, class II: BWR22_13275.
Step 9: From the product of step 7: D-Erythrose 4-phosphate + D-Fructose 6-phosphate <=> Sedoheptulose 7-phosphate + D-Glyceraldehyde 3-phosphate. Reaction R08575 (BWR22_06860), as in step 2 of reaction sequence 1.
Step 10: From the product of step 8: Sedoheptulose 1,7-bisphosphate <=> Sedoheptulose 7-phosphate. Reaction R01845. No gene is listed for this step.
Step 11: Sedoheptulose 7-phosphate + D-Glyceraldehyde 3-phosphate <=> D-Ribose 5-phosphate + D-Xylulose 5-phosphate. Reaction R01641 (BWR22_09780, BWR22_09785), as in step 3 of reaction sequence 1.
Step 12: D-Ribose 5-phosphate <=> D-Ribulose 5-phosphate. Reaction R01056 (BWR22_01010), as in step 5 of reaction sequence 1.
Step 13: From the product of step 11: D-Xylulose 5-phosphate <=> D-Ribulose 5-phosphate. Reaction R01529 (BWR22_13330), as in step 4 of reaction sequence 1.
Step 14: D-Ribulose 5-phosphate <=> D-Ribulose 1,5-bisphosphate. Reaction R01523. No gene is listed for this step.

[Reaction sequence 4 (genes listed for only part of it)]
Step 1: beta-D-Glucose 6-phosphate <=> D-Glucono-1,5-lactone 6-phosphate. Reaction R02736 or R10907. No gene is listed for this step.
Step 2: D-Glucono-1,5-lactone 6-phosphate <=> 6-Phospho-D-gluconate. Reaction R02035. No gene is listed for this step.
Step 3: 6-Phospho-D-gluconate <=> D-Ribulose 5-phosphate. 6-Phospho-D-gluconate + NADP+ <=> D-Ribulose 5-phosphate + CO2 + NADPH + H+ (R01528, EC 1.1.1.44). Catalysed by 6-phosphogluconate dehydrogenase: BWR22_11845. Alternatively: 6-Phospho-D-gluconate + NAD+ <=> D-Ribulose 5-phosphate + CO2 + NADH + H+ (R10221, EC 1.1.1.343). Catalysed by 6-phosphogluconate dehydrogenase: BWR22_11845.
Step 4: D-Ribulose 5-phosphate <=> D-Xylulose 5-phosphate. Reaction R01529 (BWR22_13330), as in step 4 of reaction sequence 1.
Step 5: From the product of step 3: D-Ribulose 5-phosphate <=> D-Ribose 5-phosphate. Reaction R01056 (BWR22_01010), as in step 5 of reaction sequence 1.
Step 6: D-Ribose 5-phosphate + D-Xylulose 5-phosphate <=> Sedoheptulose 7-phosphate + D-Glyceraldehyde 3-phosphate. Reaction R01641 (BWR22_09780, BWR22_09785), as in step 3 of reaction sequence 1.
Step 7: Sedoheptulose 7-phosphate + D-Glyceraldehyde 3-phosphate <=> D-Erythrose 4-phosphate + D-Fructose 6-phosphate. Reaction R08575 (BWR22_06860), as in step 2 of reaction sequence 1.
Step 8: D-Erythrose 4-phosphate + D-Xylulose 5-phosphate <=> D-Fructose 6-phosphate + D-Glyceraldehyde 3-phosphate. Reaction R01067 (BWR22_09780, BWR22_09785), as in step 1 of reaction sequence 1.
Step 9: D-Fructose 6-phosphate <=> alpha-D-Glucose 6-phosphate. alpha-D-Glucose 6-phosphate <=> D-Fructose 6-phosphate (R13199, EC 5.3.1.9). Catalysed by glucose-6-phosphate isomerase: BWR22_01815.
Step 10: alpha-D-Glucose 6-phosphate <=> beta-D-Glucose 6-phosphate (R02739, EC 5.3.1.9). Catalysed by glucose-6-phosphate isomerase: BWR22_01815.

[Reaction sequence 5 (genes listed for only part of it)]
Step 1: Acetyl-CoA <=> Pyruvate. Reaction R01196 or R10866. No gene is listed for this step.
Step 2: Pyruvate <=> Phosphoenolpyruvate. ATP + Pyruvate + H2O <=> AMP + Phosphoenolpyruvate + Orthophosphate (R00199, EC 2.7.9.2). Catalysed by pyruvate, water dikinase: BWR22_08175.
Step 3: Phosphoenolpyruvate <=> Oxaloacetate. Reaction R00345 (BWR22_13565), as in step 1 of reaction sequence 2.
Step 4: Oxaloacetate <=> (S)-Malate. Reaction R00342 (BWR22_04135), as in step 2 of reaction sequence 2.
Step 5: (S)-Malate <=> Fumarate. (S)-Malate <=> Fumarate + H2O (R01082, EC 4.2.1.2). Catalysed by fumarate hydratase, class II: BWR22_08745.
Step 6: Fumarate <=> Succinate. Quinone + Succinate <=> Hydroquinone + Fumarate (R02164, EC 1.3.5.1). Catalysed by succinate dehydrogenase flavoprotein subunit: sdhA (BWR22_00130); succinate dehydrogenase iron-sulfur subunit: BWR22_00125; succinate dehydrogenase cytochrome b subunit: BWR22_00135.
Step 7: Succinate <=> Succinyl-CoA. ATP + Succinate + CoA <=> ADP + Orthophosphate + Succinyl-CoA (R00405, EC 6.2.1.5). Catalysed by succinyl-CoA synthetase alpha subunit: BWR22_08015; succinyl-CoA synthetase beta subunit: BWR22_11210.
Step 8: Succinyl-CoA <=> 2-Oxoglutarate. Reaction R01197. No gene is listed for this step.
Step 9: 2-Oxoglutarate <=> Isocitrate. Isocitrate + NADP+ <=> 2-Oxoglutarate + CO2 + NADPH + H+ (R00267, EC 1.1.1.42). Catalysed by isocitrate dehydrogenase: BWR22_09630.
Step 10: Isocitrate <=> cis-Aconitate. Isocitrate <=> cis-Aconitate + H2O (R01900, EC 4.2.1.3). Catalysed by aconitate hydratase: BWR22_09870; aconitate hydratase 2 / 2-methylisocitrate dehydratase: BWR22_09875.
Step 11: cis-Aconitate <=> Citrate. Citrate <=> cis-Aconitate + H2O (R01325, EC 4.2.1.3). Catalysed by aconitate hydratase: BWR22_09870; aconitate hydratase 2 / 2-methylisocitrate dehydratase: BWR22_09875.
Step 12: Citrate <=> (3S)-Citryl-CoA. Reaction R01322. No gene is listed for this step.
Step 13: (3S)-Citryl-CoA <=> Oxaloacetate + Acetyl-CoA. Reaction R00354. No gene is listed for this step.

[Reaction sequence 6 (genes listed for only part of it)]
Step 1: Phenylacetic acid <=> Phenylacetyl-CoA. Reaction R02539. No gene is listed for this step.
Step 2: Phenylacetyl-CoA <=> 2-(1,2-Epoxy-1,2-dihydrophenyl)acetyl-CoA. Phenylacetyl-CoA + Oxygen + NADPH + H+ <=> 2-(1,2-Epoxy-1,2-dihydrophenyl)acetyl-CoA + H2O + NADP+ (R09838, EC 1.14.13.149). Catalysed by ring-1,2-phenylacetyl-CoA epoxidase subunit PaaA: BWR22_03530; ring-1,2-phenylacetyl-CoA epoxidase subunit PaaB: BWR22_03535; ring-1,2-phenylacetyl-CoA epoxidase subunit PaaC: BWR22_03540; ring-1,2-phenylacetyl-CoA epoxidase subunit PaaD: BWR22_03545; ring-1,2-phenylacetyl-CoA epoxidase subunit PaaE: BWR22_00680, BWR22_03525.
Step 3: 2-(1,2-Epoxy-1,2-dihydrophenyl)acetyl-CoA <=> 2-Oxepin-2(3H)-ylideneacetyl-CoA (R09837, EC 5.3.3.18). Catalysed by 2-(1,2-epoxy-1,2-dihydrophenyl)acetyl-CoA isomerase: BWR22_03550.
Step 4: 2-Oxepin-2(3H)-ylideneacetyl-CoA <=> 3-Oxo-5,6-dehydrosuberyl-CoA semialdehyde. 2-Oxepin-2(3H)-ylideneacetyl-CoA + H2O <=> 3-Oxo-5,6-dehydrosuberyl-CoA semialdehyde (R09836, EC 3.3.2.12). Catalysed by oxepin-CoA hydrolase / 3-oxo-5,6-dehydrosuberyl-CoA semialdehyde dehydrogenase: BWR22_03575.
Step 5: 3-Oxo-5,6-dehydrosuberyl-CoA semialdehyde <=> 3-Oxo-5,6-dehydrosuberyl-CoA. 3-Oxo-5,6-dehydrosuberyl-CoA semialdehyde + NADP+ + H2O <=> 3-Oxo-5,6-dehydrosuberyl-CoA + NADPH + H+ (R09820, EC 1.2.1.91). Catalysed by oxepin-CoA hydrolase / 3-oxo-5,6-dehydrosuberyl-CoA semialdehyde dehydrogenase: BWR22_03575.
Step 6: 3-Oxo-5,6-dehydrosuberyl-CoA <=> 5-Carboxy-2-pentenoyl-CoA. 3-Oxo-5,6-dehydrosuberyl-CoA + CoA <=> 5-Carboxy-2-pentenoyl-CoA + Acetyl-CoA (R09839, EC 2.3.1.223). Catalysed by 2-(1,2-epoxy-1,2-dihydrophenyl)acetyl-CoA isomerase: BWR22_03550.
Step 7: 5-Carboxy-2-pentenoyl-CoA <=> (3S)-3-Hydroxyadipyl-CoA. Reaction R06942. No gene is listed for this step.
Step 8: (3S)-3-Hydroxyadipyl-CoA <=> 3-Oxoadipyl-CoA. (3S)-3-Hydroxyadipyl-CoA + NAD+ <=> 3-Oxoadipyl-CoA + NADH + H+ (R06941, EC 1.1.1.157). Catalysed by 3-hydroxybutyryl-CoA dehydrogenase: BWR22_03555, BWR22_09995.
Step 9: 3-Oxoadipyl-CoA <=> Succinyl-CoA. Succinyl-CoA + Acetyl-CoA <=> CoA + 3-Oxoadipyl-CoA (R00829, EC 2.3.1.16, 2.3.1.174). Catalysed by acetyl-CoA acyltransferase: BWR22_05550; 3-oxoadipyl-CoA thiolase: BWR22_03565.

[Reaction sequence 7 (genes listed for only part of it)]
Step 1: Oxaloacetate + Propanoyl-CoA <=> 2-Methylcitrate. Reaction R00931. No gene is listed for this step.
Step 2: 2-Methylcitrate <=> 2-Methyl-trans-aconitate. Reaction R11263. No gene is listed for this step.
Step 3: 2-Methyl-trans-aconitate <=> (Z)-But-2-ene-1,2,3-tricarboxylate. Reaction R11264. No gene is listed for this step.
Step 4: (Z)-But-2-ene-1,2,3-tricarboxylate <=> (2S,3R)-3-Hydroxybutane-1,2,3-tricarboxylate. (2S,3R)-3-Hydroxybutane-1,2,3-tricarboxylate <=> (Z)-But-2-ene-1,2,3-tricarboxylate + H2O (R04425, EC 4.2.1.99). Catalysed by aconitate hydratase 2 / 2-methylisocitrate dehydratase: BWR22_09875.
Step 5: (2S,3R)-3-Hydroxybutane-1,2,3-tricarboxylate <=> Succinate. Reaction R00409. No gene is listed for this step.
Step 6: Succinate <=> Fumarate. Reaction R02164 (sdhA, BWR22_00125, BWR22_00135), as in step 6 of reaction sequence 5.
Step 7: Fumarate <=> (S)-Malate. Reaction R01082 (BWR22_08745), as in step 5 of reaction sequence 5.
Step 8: (S)-Malate <=> Oxaloacetate. Reaction R00342 (BWR22_04135), as in step 2 of reaction sequence 2. Alternatively: (S)-Malate + Quinone <=> Oxaloacetate + Hydroquinone (R00361, EC 1.1.5.4). Catalysed by malate dehydrogenase (quinone): BWR22_09950.

[Reaction sequence 8 (genes listed for only part of it)]
Step 1: Sulfate <=> Adenylyl sulfate. ATP + Sulfate <=> Diphosphate + Adenylyl sulfate (R00529, EC 2.7.7.4). Catalysed by sulfate adenylyltransferase subunit 1: BWR22_12550; sulfate adenylyltransferase subunit 2: BWR22_12555.
Step 2: Adenylyl sulfate <=> 3'-Phosphoadenylyl sulfate. Reaction R00509. No gene is listed for this step.
Step 3: 3'-Phosphoadenylyl sulfate <=> Sulfite. Thioredoxin + 3'-Phosphoadenylyl sulfate <=> Thioredoxin disulfide + Sulfite + Adenosine 3',5'-bisphosphate (R02021, EC 1.8.4.8). Catalysed by phosphoadenosine phosphosulfate reductase: BWR22_12560.
Step 4: Sulfite <=> Hydrogen sulfide. Hydrogen sulfide + 3 NADP+ + 3 H2O <=> Sulfite + 3 NADPH + 3 H+ (R00858, EC 1.8.1.2). Catalysed by sulfite reductase (NADPH) flavoprotein alpha-component: BWR22_01650. Alternatively: Hydrogen sulfide + 6 Oxidized ferredoxin + 3 H2O <=> Sulfite + 6 Reduced ferredoxin + 6 H+ (R00859, EC 1.8.7.1). Catalysed by sulfite reductase (ferredoxin): BWR22_12540.

[Reaction sequence 9 (genes listed for only part of it)]
Step 1: D-Gluconic acid <=> 2-Dehydro-3-deoxy-D-gluconate. Reaction R01538. No gene is listed for this step.
Step 2: 2-Dehydro-3-deoxy-D-gluconate <=> 2-Dehydro-3-deoxy-6-phospho-D-gluconate. ATP + 2-Dehydro-3-deoxy-D-gluconate <=> ADP + 2-Dehydro-3-deoxy-6-phospho-D-gluconate (R01541, EC 2.7.1.45). Catalysed by 2-dehydro-3-deoxygluconokinase: BWR22_11770, BWR22_11780.
Step 3: 2-Dehydro-3-deoxy-6-phospho-D-gluconate <=> D-Glyceraldehyde 3-phosphate + Pyruvate (R05605, EC 4.1.2.14). Catalysed by 2-dehydro-3-deoxyphosphogluconate aldolase / (4S)-4-hydroxy-2-oxoglutarate aldolase: BWR22_11760.
Step 4: D-Glyceraldehyde 3-phosphate <=> 3-Phospho-D-glyceroyl phosphate. Reaction R01061 (BWR22_03685, BWR22_07830, BWR22_10225), as in step 3 of reaction sequence 3.
Step 5: 3-Phospho-D-glyceroyl phosphate <=> 3-Phospho-D-glycerate. Reaction R01512 (BWR22_00890), as in step 2 of reaction sequence 3.

[Further reactions]
Acetyl-CoA <=> Malonyl-CoA. ATP + Acetyl-CoA + HCO3- <=> ADP + Orthophosphate + Malonyl-CoA (R00742, EC 6.4.1.2). Catalysed by acetyl-CoA carboxylase, biotin carboxylase subunit: BWR22_01160; acetyl-CoA carboxylase carboxyl transferase subunit alpha: BWR22_09760; acetyl-CoA carboxylase carboxyl transferase subunit beta: BWR22_13280; acetyl-CoA carboxylase biotin carboxyl carrier protein: BWR22_01155.
(S)-Methylmalonyl-CoA <=> (R)-Methylmalonyl-CoA. (R)-Methylmalonyl-CoA <=> (S)-Methylmalonyl-CoA (R02765, EC 5.1.99.1). Catalysed by methylmalonyl-CoA/ethylmalonyl-CoA epimerase: BWR22_01110.
(R)-Methylmalonyl-CoA <=> Succinyl-CoA (R00833, EC 5.4.99.2). Catalysed by methylmalonyl-CoA mutase: BWR22_10775, BWR22_10785.
(S)-3-Hydroxybutanoyl-CoA <=> Acetoacetyl-CoA. (S)-3-Hydroxybutanoyl-CoA + NAD+ <=> Acetoacetyl-CoA + NADH + H+ (R01975, EC 1.1.1.35). Catalysed by 3-hydroxyacyl-CoA dehydrogenase: BWR22_05555.
Acetoacetyl-CoA <=> Acetyl-CoA. 2 Acetyl-CoA <=> CoA + Acetoacetyl-CoA (R00238, EC 2.3.1.16, 2.3.1.9). Catalysed by acetyl-CoA C-acetyltransferase: BWR22_07735; acetyl-CoA acyltransferase: BWR22_05550.
2-Hydroxymuconate semialdehyde <=> 2-Hydroxymuconate. 2-Hydroxymuconate semialdehyde + NAD+ + H2O <=> 2-Hydroxymuconate + NADH + H+ (R02762, EC 1.2.1.85). Catalysed by aminomuconate-semialdehyde/2-hydroxymuconate-6-semialdehyde dehydrogenase: BWR22_13175.
2-Hydroxy-5-methyl-cis,cis-muconic semialdehyde <=> 2-Hydroxy-5-methyl-cis,cis-muconate. 2-Hydroxy-5-methyl-cis,cis-muconic semialdehyde + NAD+ + H2O <=> 2-Hydroxy-5-methyl-cis,cis-muconate + NADH + H+ (R05353, EC 1.2.1.85). Catalysed by aminomuconate-semialdehyde/2-hydroxymuconate-6-semialdehyde dehydrogenase: BWR22_13175.
(2S)-Ethylmalonyl-CoA <=> (2R)-Ethylmalonyl-CoA (R09979, EC 5.1.99.1). Catalysed by methylmalonyl-CoA/ethylmalonyl-CoA epimerase: BWR22_01110.
Oxaloacetate + Acetyl-CoA <=> Citrate. Citrate + CoA <=> Acetyl-CoA + H2O + Oxaloacetate (R00351, EC 2.3.3.1). Catalysed by citrate synthase: BWR22_04020.
Isocitrate <=> Oxalosuccinate. Isocitrate + NADP+ <=> Oxalosuccinate + NADPH + H+ (R01899, EC 1.1.1.42). Catalysed by isocitrate dehydrogenase: BWR22_09630.
Oxalosuccinate <=> 2-Oxoglutarate. Oxalosuccinate <=> 2-Oxoglutarate + CO2 (R00268, EC 1.1.1.42). Catalysed by isocitrate dehydrogenase: BWR22_09630.
2-Oxoglutarate <=> L-Glutamate. L-Glutamate + NADP+ + H2O <=> 2-Oxoglutarate + Ammonia + NADPH + H+ (R00248, EC 1.4.1.13, 1.4.1.4). Catalysed by glutamate dehydrogenase (NADP+): BWR22_01990; glutamate synthase (NADPH) large chain: BWR22_13585; glutamate synthase (NADPH) small chain: gltD (BWR22_13590).
5-Oxopentanoate <=> Glutarate. 5-Oxopentanoate + NAD+ + H2O <=> Glutarate + NADH + H+ (R02401, EC 1.2.1.20). Catalysed by succinate-semialdehyde dehydrogenase / glutarate-semialdehyde dehydrogenase: BWR22_08195, BWR22_11100.
Glutaryl-CoA <=> Crotonoyl-CoA. Glutaryl-CoA + Electron-transferring flavoprotein <=> Crotonoyl-CoA + Reduced electron-transferring flavoprotein + CO2 (R02488, EC 1.3.8.6). Catalysed by glutaryl-CoA dehydrogenase: BWR22_02790.
L-2-Aminoadipate 6-semialdehyde <=> L-2-Aminoadipate (R13037). Catalysed by L-aminoadipate-semialdehyde dehydrogenase: BWR22_01510.
Glycine <=> L-Serine. 5,10-Methylenetetrahydrofolate + Glycine + H2O <=> Tetrahydrofolate + L-Serine (R00945, EC 2.1.2.1). Catalysed by glycine hydroxymethyltransferase: glyA (BWR22_06820).
2-Phospho-D-glycerate <=> Phosphoenolpyruvate. 2-Phospho-D-glycerate <=> Phosphoenolpyruvate + H2O (R00658, EC 4.2.1.11). Catalysed by enolase 1/2/3: BWR22_04015.
Coenzyme M 7-mercaptoheptanoylthreonine-phosphate heterodisulfide <=> Coenzyme B + Coenzyme M. Coenzyme M 7-mercaptoheptanoylthreonine-phosphate heterodisulfide + Dihydromethanophenazine <=> Coenzyme B + Coenzyme M + Methanophenazine (R04540, EC 1.8.98.1). Catalysed by heterodisulfide reductase subunit D: BWR22_07870.
Acetate <=> Acetyl-CoA. ATP + Acetate + CoA <=> AMP + Diphosphate + Acetyl-CoA (R00235, EC 6.2.1.1). Catalysed by acetyl-CoA synthetase: BWR22_07430.
10-Formyltetrahydrofolate <=> 5,10-Methenyltetrahydrofolate. 5,10-Methenyltetrahydrofolate + H2O <=> 10-Formyltetrahydrofolate + H+ (R01655, EC 3.5.4.9). Catalysed by methylenetetrahydrofolate dehydrogenase (NADP+) / methenyltetrahydrofolate cyclohydrolase: BWR22_04055.
5,10-Methenyltetrahydrofolate <=> 5,10-Methylenetetrahydrofolate. 5,10-Methylenetetrahydrofolate + NADP+ <=> 5,10-Methenyltetrahydrofolate + NADPH (R01220, EC 1.5.1.5). Catalysed by methylenetetrahydrofolate dehydrogenase (NADP+) / methenyltetrahydrofolate cyclohydrolase: BWR22_04055.
5,10-Methylenetetrahydrofolate <=> 5-Methyltetrahydrofolate. 5-Methyltetrahydrofolate + NAD+ <=> 5,10-Methylenetetrahydrofolate + NADH + H+ (R07168, EC 1.5.1.54). Catalysed by methylenetetrahydrofolate reductase (NADH): BWR22_12575.
(2R)-3-Sulfolactate <=> 3-Sulfopyruvate. (2R)-3-Sulfolactate + NAD+ <=> 3-Sulfopyruvate + NADH + H+ (R07136, EC 1.1.1.37). Catalysed by malate dehydrogenase: BWR22_04135.
L-Aspartate <=> 4-Phospho-L-aspartate. ATP + L-Aspartate <=> ADP + 4-Phospho-L-aspartate (R00480, EC 2.7.2.4). Catalysed by aspartate kinase: BWR22_00155, BWR22_02325; bifunctional aspartokinase / homoserine dehydrogenase 1: BWR22_06670, BWR22_12600.
4-Phospho-L-aspartate <=> L-Aspartate 4-semialdehyde. L-Aspartate 4-semialdehyde + Orthophosphate + NADP+ <=> 4-Phospho-L-aspartate + NADPH + H+ (R02291, EC 1.2.1.11). Catalysed by aspartate-semialdehyde dehydrogenase: BWR22_01195.
D-Fructose 6-phosphate <=> D-Fructose 1,6-bisphosphate. ATP + D-Fructose 6-phosphate <=> ADP + D-Fructose 1,6-bisphosphate (R00756, EC 2.7.1.11). Catalysed by 6-phosphofructokinase 1: BWR22_07825.
Oxaloacetate <=> Phosphoenolpyruvate. ATP + Oxaloacetate <=> ADP + Phosphoenolpyruvate + CO2 (R00341, EC 4.1.1.49). Catalysed by phosphoenolpyruvate carboxykinase (ATP): BWR22_02660.
(S)-Malate <=> Pyruvate + CO2. (S)-Malate + NADP+ <=> Pyruvate + CO2 + NADPH + H+ (R00216, EC 1.1.1.40). Catalysed by malate dehydrogenase (oxaloacetate-decarboxylating)(NADP+): BWR22_03075.
Acetaldehyde <=> Acetate. Acetaldehyde + NAD+ + H2O <=> Acetate + NADH + H+ (R00710, EC 1.2.1.3). Catalysed by aldehyde dehydrogenase (NAD+): BWR22_08455.
Acetaldehyde <=> Acetate. Acetaldehyde + NADP+ + H2O <=> Acetate + NADPH + H+ (R00711, EC 1.2.1.-). Catalysed by aldehyde dehydrogenase: BWR22_07420.
Fumarate + Acetoacetate <=> 4-Fumarylacetoacetate. Acetoacetate + Fumarate <=> 4-Fumarylacetoacetate + H2O (R01364, EC 3.7.1.2). Catalysed by fumarylacetoacetase: BWR22_06815.
Pyruvate <=> Phosphoenolpyruvate. ATP + Pyruvate <=> ADP + Phosphoenolpyruvate (R00200, EC 2.7.1.40). Catalysed by pyruvate kinase: BWR22_00495.
Pyruvate <=> Acetyl-CoA. Pyruvate + CoA + NAD+ <=> Acetyl-CoA + CO2 + NADH + H+ (R00209, EC 1.2.1.104). Catalysed by pyruvate dehydrogenase E1 component subunit alpha: BWR22_12005; pyruvate dehydrogenase E1 component subunit beta: BWR22_12990; dihydrolipoyl dehydrogenase: BWR22_07185, BWR22_09025; pyruvate dehydrogenase E2 component (dihydrolipoyllysine-residue acetyltransferase): BWR22_12000.
Succinate semialdehyde <=> Succinate. Succinate semialdehyde + NAD+ + H2O <=> Succinate + NADH + H+ (R00713, EC 1.2.1.16). Catalysed by succinate-semialdehyde dehydrogenase / glutarate-semialdehyde dehydrogenase: BWR22_08195, BWR22_11100.
Succinate semialdehyde <=> Succinate. Succinate semialdehyde + NADP+ + H2O <=> Succinate + NADPH + H+ (R00714, EC 1.2.1.16, 1.2.1.79). Catalysed by succinate-semialdehyde dehydrogenase / glutarate-semialdehyde dehydrogenase: BWR22_08195, BWR22_11100.
(S)-3-Hydroxybutanoyl-CoA <=> Acetoacetyl-CoA. (S)-3-Hydroxybutanoyl-CoA + NADP+ <=> Acetoacetyl-CoA + NADPH + H+ (R01976, EC 1.1.1.157). Catalysed by 3-hydroxybutyryl-CoA dehydrogenase: BWR22_03555, BWR22_09995.
L-Glutamate <=> L-Glutamine. 2 L-Glutamate + NADP+ <=> L-Glutamine + 2-Oxoglutarate + NADPH + H+ (R00114, EC 1.4.1.13). Catalysed by glutamate synthase (NADPH) large chain: BWR22_13585; glutamate synthase (NADPH) small chain: gltD.
L-Glutamate <=> 2-Oxoglutarate. L-Glutamate + NAD+ + H2O <=> 2-Oxoglutarate + Ammonia + NADH + H+ (R00243, EC 1.4.1.2). Catalysed by glutamate dehydrogenase: BWR22_06410.
2-Oxoglutarate <=> Succinyl-CoA. 2-Oxoglutarate + CoA + NAD+ <=> Succinyl-CoA + CO2 + NADH + H+ (R08549, EC 1.2.1.105). Catalysed by 2-oxoglutarate dehydrogenase E1 component: BWR22_02600; dihydrolipoyl dehydrogenase: BWR22_07185, BWR22_09025; 2-oxoglutarate dehydrogenase E2 component (dihydrolipoamide succinyltransferase): BWR22_02610, BWR22_03605, BWR22_11130.
L-Glutamate <=> L-Glutamyl-tRNA(Glu). tRNA(Glu) + L-Glutamate + ATP <=> L-Glutamyl-tRNA(Glu) + Diphosphate + AMP (R05578, EC 6.1.1.17). Catalysed by glutamyl-tRNA synthetase: BWR22_00935.
L-Glutamyl-tRNA(Glu) <=> (S)-4-Amino-5-oxopentanoate. L-Glutamyl-tRNA(Glu) + NADPH + H+ <=> (S)-4-Amino-5-oxopentanoate + tRNA(Glu) + NADP+ (R04109, EC 1.2.1.70). Catalysed by glutamyl-tRNA reductase: BWR22_01340.
(S)-4-Amino-5-oxopentanoate <=> 5-Aminolevulinate. 5-Aminolevulinate <=> (S)-4-Amino-5-oxopentanoate (R02272, EC 5.4.3.8). Catalysed by glutamate-1-semialdehyde 2,1-aminomutase: BWR22_04175.
5-Aminolevulinate <=> Porphobilinogen. 2 5-Aminolevulinate <=> Porphobilinogen + 2 H2O (R00036, EC 4.2.1.24). Catalysed by porphobilinogen synthase: BWR22_01300.
Porphobilinogen <=> Hydroxymethylbilane. 4 Porphobilinogen + H2O <=> Hydroxymethylbilane + 4 Ammonia (R00084, EC 2.5.1.61). Catalysed by hydroxymethylbilane synthase: BWR22_01335.
Hydroxymethylbilane <=> Uroporphyrinogen III. Hydroxymethylbilane <=> Uroporphyrinogen III + H2O (R03165, EC 4.2.1.75). Catalysed by uroporphyrinogen-III synthase: BWR22_02665.
Uroporphyrinogen III <=> Precorrin 2. 2 S-Adenosyl-L-methionine + Uroporphyrinogen III <=> 2 S-Adenosyl-L-homocysteine + Precorrin 2 (R03194, EC 2.1.1.107). Catalysed by uroporphyrin-III C-methyltransferase: BWR22_12535.
3-Phospho-D-glycerate <=> 3-Phosphonooxypyruvate. 3-Phospho-D-glycerate + NAD+ <=> 3-Phosphonooxypyruvate + NADH + H+ (R01513, EC 1.1.1.95). Catalysed by D-3-phosphoglycerate dehydrogenase / 2-oxoglutarate reductase: BWR22_02355, BWR22_08560, BWR22_10515.
D-Glyceraldehyde 3-phosphate <=> 3-Phospho-D-glycerate. D-Glyceraldehyde 3-phosphate + NADP+ + H2O <=> 3-Phospho-D-glycerate + NADPH + H+ (R01058, EC 1.2.1.9). Catalysed by glyceraldehyde-3-phosphate dehydrogenase (NADP+): BWR22_13640.
D-Ribose 5-phosphate <=> 5-Phospho-alpha-D-ribose 1-diphosphate. ATP + D-Ribose 5-phosphate <=> AMP + 5-Phospho-alpha-D-ribose 1-diphosphate (R01049, EC 2.7.6.1). Catalysed by ribose-phosphate pyrophosphokinase: BWR22_02420.
L-Serine <=> O-Acetyl-L-serine. L-Serine + Acetyl-CoA <=> O-Acetyl-L-serine + CoA (R00586, EC 2.3.1.30). Catalysed by serine O-acetyltransferase: BWR22_12515.
L-Serine <=> 5,10-Methylenetetrahydromethanopterin. L-Serine + 5,6,7,8-Tetrahydromethanopterin <=> 5,10-Methylenetetrahydromethanopterin + Glycine + H2O (R09099, EC 2.1.2.1). Catalysed by glycine hydroxymethyltransferase: glyA.
2-Phospho-D-glycerate <=> 3-Phospho-D-glycerate (R01518, EC 5.4.2.12). Catalysed by 2,3-bisphosphoglycerate-independent phosphoglycerate mutase: BWR22_12735.
alpha-D-Glucose 6-phosphate <=> beta-D-Fructose 6-phosphate (R02740, EC 5.3.1.9). Catalysed by glucose-6-phosphate isomerase: BWR22_01815.
Homogentisate <=> 4-Maleylacetoacetate. Homogentisate + Oxygen <=> 4-Maleylacetoacetate (R02519, EC 1.13.11.5). Catalysed by homogentisate 1,2-dioxygenase: BWR22_01840.
L-Aspartate 4-semialdehyde <=> (2S,4S)-4-Hydroxy-2,3,4,5-tetrahydrodipicolinate. L-Aspartate 4-semialdehyde + Pyruvate <=> (2S,4S)-4-Hydroxy-2,3,4,5-tetrahydrodipicolinate + H2O (R10147, EC 4.3.3.7). Catalysed by 4-hydroxy-tetrahydrodipicolinate synthase: BWR22_10095.
3-Hydroxypimeloyl-CoA <=> 3-Oxopimeloyl-CoA. 3-Hydroxypimeloyl-CoA + NAD+ <=> 3-Oxopimeloyl-CoA + NADH + H+ (R05305, EC 1.1.1.35). Catalysed by 3-hydroxyacyl-CoA dehydrogenase: BWR22_05555.
3-Oxopimeloyl-CoA <=> Glutaryl-CoA. 3-Oxopimeloyl-CoA + CoA <=> Glutaryl-CoA + Acetyl-CoA (R05586, EC 2.3.1.16). Catalysed by acetyl-CoA acyltransferase: BWR22_05550.
Ammonia <=> L-Glutamine. ATP + L-Glutamate + Ammonia <=> ADP + Orthophosphate + L-Glutamine (R00253, EC 6.3.1.2). Catalysed by glutamine synthetase: BWR22_04700, BWR22_04705.
3'-Phosphoadenylyl sulfate <=> Adenylyl sulfate. 3'-Phosphoadenylyl sulfate + H2O <=> Adenylyl sulfate + Orthophosphate (R00508, EC 3.1.3.7). Catalysed by bifunctional oligoribonuclease and PAP phosphatase NrnA: BWR22_10915.
O-Succinyl-L-homoserine + Hydrogen sulfide <=> L-Homocysteine + Succinate (R01288, EC 2.5.1.-). Catalysed by O-succinylhomoserine sulfhydrylase: BWR22_12595.
Thiosulfate <=> Sulfite. Thiosulfate + Cyanide ion <=> Sulfite + Thiocyanate (R01931, EC 2.8.1.1). Catalysed by thiosulfate/3-mercaptopyruvate sulfurtransferase: BWR22_07940; thiosulfate sulfurtransferase: BWR22_03515, BWR22_12590.
UDP-glucose <=> UDP-glucuronate. UDP-glucose + H2O + 2 NAD+ <=> UDP-glucuronate + 2 NADH + 2 H+ (R00286, EC 1.1.1.22). Catalysed by UDPglucose 6-dehydrogenase: BWR22_00735.
O-Phospho-L-serine <=> L-Serine. O-Phospho-L-serine + H2O <=> L-Serine + Orthophosphate (R00582, EC 3.1.3.3). Catalysed by phosphoserine phosphatase: BWR22_07885.
Ethanol <=> Acetaldehyde. Ethanol + NADP+ <=> Acetaldehyde + NADPH + H+ (R00746, EC 1.1.1.2). Catalysed by alcohol dehydrogenase (NADP+): BWR22_08185.
D-Fructose 1-phosphate <=> Glycerone phosphate. D-Fructose 1-phosphate <=> Glycerone phosphate + D-Glyceraldehyde (R02568, EC 4.1.2.13). Catalysed by fructose-bisphosphate aldolase, class II: BWR22_13275.
D-Glucose 1-phosphate <=> alpha-D-Glucose. D-Glucose 1-phosphate + H2O <=> alpha-D-Glucose + Orthophosphate (R00947, EC 3.1.3.10). Catalysed by glucose-1-phosphatase: BWR22_10160.
D-Glucose 1-phosphate <=> alpha-D-Glucose 6-phosphate (R00959, EC 5.4.2.2). Catalysed by phosphoglucomutase: BWR22_05680.
Pyridoxamine <=> Pyridoxal. Pyridoxamine + H2O + Oxygen <=> Pyridoxal + Ammonia + Hydrogen peroxide (R01710, EC 1.4.3.5). Catalysed by pyridoxamine 5'-phosphate oxidase: BWR22_06465.
Pyridoxine <=> Pyridoxal. Pyridoxine + Oxygen <=> Pyridoxal + Hydrogen peroxide (R01711, EC 1.4.3.5). Catalysed by pyridoxamine 5'-phosphate oxidase: BWR22_06465.
L-Homoserine <=> O-Phospho-L-homoserine. ATP + L-Homoserine <=> ADP + O-Phospho-L-homoserine (R01771, EC 2.7.1.39). Catalysed by homoserine kinase: BWR22_06665.
O-Phospho-L-homoserine <=> L-Threonine. O-Phospho-L-homoserine + H2O <=> L-Threonine + Orthophosphate (R01466, EC 4.2.3.1). Catalysed by threonine synthase: BWR22_06660.
L-Threonine <=> Glycine. L-Threonine <=> Glycine + Acetaldehyde (R00751, EC 4.1.2.48). Catalysed by threonine aldolase: BWR22_08700.
L-Homoserine <=> L-Aspartate 4-semialdehyde. L-Homoserine + NAD+ <=> L-Aspartate 4-semialdehyde + NADH + H+ (R01773, EC 1.1.1.3). Catalysed by bifunctional aspartokinase / homoserine dehydrogenase 1: BWR22_06670, BWR22_12600.
L-Homoserine <=> L-Aspartate 4-semialdehyde. L-Homoserine + NADP+ <=> L-Aspartate 4-semialdehyde + NADPH + H+ (R01775, EC 1.1.1.3). Catalysed by bifunctional aspartokinase / homoserine dehydrogenase 1: BWR22_06670, BWR22_12600.
LL-2,6-Diaminoheptanedioate <=> meso-2,6-Diaminoheptanedioate (R02735, EC 5.1.1.7). Catalysed by diaminopimelate epimerase: BWR22_10215.
meso-2,6-Diaminoheptanedioate <=> L-Lysine. meso-2,6-Diaminoheptanedioate <=> L-Lysine + CO2 (R00451, EC 4.1.1.20). Catalysed by diaminopimelate decarboxylase: BWR22_11215.
D-Allose 6-phosphate <=> D-Allulose 6-phosphate (R09030, EC 5.3.1.6). Catalysed by ribose 5-phosphate isomerase B: BWR22_01010.
3-Hydroxy-3-(4-methylpent-3-en-1-yl)glutaryl-CoA <=> 7-Methyl-3-oxo-6-octenoyl-CoA. 3-Hydroxy-3-(4-methylpent-3-en-1-yl)glutaryl-CoA <=> 7-Methyl-3-oxo-6-octenoyl-CoA + Acetate (R08090, EC 4.1.3.4). Catalysed by hydroxymethylglutaryl-CoA lyase: BWR22_10285.
7-Methyl-3-oxo-6-octenoyl-CoA <=> 5-Methylhex-4-enoyl-CoA + Acetyl-CoA. 7-Methyl-3-oxo-6-octenoyl-CoA + CoA <=> 5-Methylhex-4-enoyl-CoA + Acetyl-CoA (R08091, EC 2.3.1.16). Catalysed by acetyl-CoA acyltransferase: BWR22_05550.
5-Methyl-3-oxo-4-hexenoyl-CoA <=> 3-Methylcrotonyl-CoA. 5-Methyl-3-oxo-4-hexenoyl-CoA + CoA <=> 3-Methylcrotonyl-CoA + Acetyl-CoA (R08095, EC 2.3.1.16). Catalysed by acetyl-CoA acyltransferase: BWR22_05550.
O-Phospho-L-serine <=> 3-Phosphonooxypyruvate. O-Phospho-L-serine + 2-Oxoglutarate <=> 3-Phosphonooxypyruvate + L-Glutamate (R04173, EC 2.6.1.52). Catalysed by phosphoserine aminotransferase: BWR22_08555.
2,3,4,5-Tetrahydrodipicolinate <=> (2S,4S)-4-Hydroxy-2,3,4,5-tetrahydrodipicolinate. 2,3,4,5-Tetrahydrodipicolinate + NAD+ + H2O <=> (2S,4S)-4-Hydroxy-2,3,4,5-tetrahydrodipicolinate + NADH + H+ (R04198, EC 1.17.1.8). Catalysed by 4-hydroxy-tetrahydrodipicolinate reductase: BWR22_10825.
2,3,4,5-Tetrahydrodipicolinate <=> (2S,4S)-4-Hydroxy-2,3,4,5-tetrahydrodipicolinate. 2,3,4,5-Tetrahydrodipicolinate + NADP+ + H2O <=> (2S,4S)-4-Hydroxy-2,3,4,5-tetrahydrodipicolinate + NADPH + H+ (R04199, EC 1.17.1.8). Catalysed by 4-hydroxy-tetrahydrodipicolinate reductase: BWR22_10825.
2,3,4,5-Tetrahydrodipicolinate <=> N-Succinyl-2-L-amino-6-oxoheptanedioate. Succinyl-CoA + 2,3,4,5-Tetrahydrodipicolinate + H2O <=> CoA + N-Succinyl-2-L-amino-6-oxoheptanedioate (R04365, EC 2.3.1.117). Catalysed by 2,3,4,5-tetrahydropyridine-2,6-dicarboxylate N-succinyltransferase: BWR22_05015.
N-Succinyl-LL-2,6-diaminoheptanedioate <=> N-Succinyl-2-L-amino-6-oxoheptanedioate. N-Succinyl-LL-2,6-diaminoheptanedioate + 2-Oxoglutarate <=> N-Succinyl-2-L-amino-6-oxoheptanedioate + L-Glutamate (R04475, EC 2.6.1.17). Catalysed by acetylornithine/N-succinyldiaminopimelate aminotransferase: BWR22_11345, BWR22_13615.
Chloroacetaldehyde <=> Chloroacetic acid. Chloroacetaldehyde + NAD+ + H2O <=> Chloroacetic acid + NADH + H+ (R05286, EC 1.2.1.3). Catalysed by aldehyde dehydrogenase (NAD+): BWR22_08455.
Chloroacetic acid <=> Glycolate. Chloroacetic acid + H2O <=> Glycolate + Hydrochloric acid (R05287, EC 3.8.1.2). Catalysed by 2-haloacid dehalogenase: BWR22_12040.
trans-3-Chloroallyl aldehyde <=> trans-3-Chloroacrylic acid. trans-3-Chloroallyl aldehyde + H2O <=> trans-3-Chloroacrylic acid + 2 H+ (R05237, EC 1.2.1.3). Catalysed by aldehyde dehydrogenase (NAD+): BWR22_08455.
cis-3-Chloroallyl aldehyde <=> cis-3-Chloroacrylic acid. cis-3-Chloroallyl aldehyde + H2O <=> cis-3-Chloroacrylic acid + 2 H+ (R05238, EC 1.2.1.3). Catalysed by aldehyde dehydrogenase (NAD+): BWR22_08455.
Benzoylacetyl-CoA <=> Benzoyl-CoA. Benzoylacetyl-CoA + CoA <=> Benzoyl-CoA + Acetyl-CoA (R05506, EC 2.3.1.16). Catalysed by acetyl-CoA acyltransferase: BWR22_05550.
Trinitrotoluene <=> 4-Hydroxylamino-2,6-dinitrotoluene. Trinitrotoluene + 2 NADPH + 2 H+ <=> 4-Hydroxylamino-2,6-dinitrotoluene + 2 NADP+ + H2O (R08014, EC 1.-.-.-). Catalysed by nitroreductase / dihydropteridine reductase: BWR22_12165; N-ethylmaleimide reductase: BWR22_12235.
Trinitrotoluene <=> 4-Hydroxylamino-2,6-dinitrotoluene. Trinitrotoluene + 2 NADH + 2 H+ <=> 4-Hydroxylamino-2,6-dinitrotoluene + 2 NAD+ + H2O (R08017, EC 1.-.-.-). Catalysed by nitroreductase / dihydropteridine reductase: BWR22_12165; N-ethylmaleimide reductase: BWR22_12235.
Trinitrotoluene <=> 2-Hydroxylamino-4,6-dinitrotoluene. Trinitrotoluene + 2 NADH + 2 H+ <=> 2-Hydroxylamino-4,6-dinitrotoluene + 2 NAD+ + H2O (R08042, EC 1.-.-.-). Catalysed by nitroreductase / dihydropteridine reductase: BWR22_12165; N-ethylmaleimide reductase: BWR22_12235.
3,24-Dioxocholest-4-en-26-oyl-CoA <=> 3-Oxochol-4-en-24-oyl-CoA. 3,24-Dioxocholest-4-en-26-oyl-CoA + CoA <=> 3-Oxochol-4-en-24-oyl-CoA + Propanoyl-CoA (R13467, EC 2.3.1.16). Catalysed by acetyl-CoA acyltransferase: BWR22_05550.
3,22-Dioxochol-4-en-24-oyl-CoA <=> 3-Oxopregnene-20-carboxyl-CoA. 3,22-Dioxochol-4-en-24-oyl-CoA + CoA <=> 3-Oxopregnene-20-carboxyl-CoA + Acetyl-CoA (R13471, EC 2.3.1.16). Catalysed by acetyl-CoA acyltransferase: BWR22_05550.
3-[(3aS,4S,5R,7aS)-5-Hydroxy-7a-methyl-1-oxooctahydro-1H-inden-4-yl]-3-oxopropanoyl-CoA <=> (3aS,4S,5R,7aS)-5-Hydroxy-7a-methyl-1-oxooctahydro-1H-indene-4-carboxyl-CoA + Acetyl-CoA. 3-[(3aS,4S,5R,7aS)-5-Hydroxy-7a-methyl-1-oxooctahydro-1H-inden-4-yl]-3-oxopropanoyl-CoA + CoA <=> (3aS,4S,5R,7aS)-5-Hydroxy-7a-methyl-1-oxooctahydro-1H-indene-4-carboxyl-CoA + Acetyl-CoA (R13479, EC 2.3.1.16). Catalysed by acetyl-CoA acyltransferase: BWR22_05550.
9-Carboxy-6-methyl-3,7-dioxononanoyl-CoA <=> 7-Carboxy-4-methyl-5-oxoheptanoyl-CoA. 9-Carboxy-6-methyl-3,7-dioxononanoyl-CoA + CoA <=> 7-Carboxy-4-methyl-5-oxoheptanoyl-CoA + Acetyl-CoA (R13483, EC 2.3.1.16). Catalysed by acetyl-CoA acyltransferase: BWR22_05550.

[Other genes on the map]
BWR22_12520: ferredoxin [K04755]
BWR22_11820: cupin [K26933; EC 4.2.99.25]

The pathway described above: Microbial metabolism in diverse environments - Lacinutrix venerupis
KEGG pathway lvn01120
Class: Pathway map

[Modules complete in this genome]
Pentose phosphate pathway, non-oxidative phase, fructose-6P => ribose-5P (M00007)
CAM (Crassulacean acid metabolism), dark (M00168)
